ecoli_k12_genome (kshitijtandon/fisabio-gapseq-workshop): adenine and adenosine salvage I
Organism: an organism or community that the file does not name
15 reactions and 7 genes.

1. Adenosine:phosphate alpha-D-ribosyltransferase, EC 2.4.2.1
   Phosphate + Adenosine <-> Adenine + Ribose 1-phosphate  (cytosol)
   Genes: NP_416902.1 or NP_417084.1 or NP_418801.1
   KEGG R01561; MetaNetX MNXR103343

2. AMP:diphosphate phospho-D-ribosyltransferase, EC 2.4.2.7
   Adenine + PRPP -> PPi + H+ + AMP  (cytosol)
   Genes: NP_414667.4 or NP_415002.1
   KEGG R00190; MetaNetX MNXR95482

3. Deoxyadenosine:orthophosphate ribosyltransferase, EC 2.4.2.1
   Phosphate + Deoxyadenosine <-> Adenine + deoxyribose-1-phosphate  (cytosol)
   Genes: NP_416902.1 or NP_417084.1 or NP_418801.1
   KEGG R02557; MetaNetX MNXR103344

4. Deoxyguanosine:orthophosphate ribosyltransferase, EC 2.4.2.1
   Phosphate + Deoxyguanosine <-> Guanine + deoxyribose-1-phosphate  (cytosol)
   Genes: NP_416902.1 or NP_417084.1 or NP_418799.1 or NP_418801.1
   KEGG R01969; MetaNetX MNXR103346

5. GMP:diphosphate 5-phospho-alpha-D-ribosyltransferase, EC 2.4.2.22
   PRPP + Guanine -> PPi + H+ + GMP  (cytosol)
   Genes: NP_414667.4 or NP_414773.1 or NP_415002.1
   KEGG R01229; MetaNetX MNXR100409

6. guanosine:phosphate alpha-D-ribosyltransferase, EC 2.4.2.1
   Phosphate + Guanosine <-> Ribose 1-phosphate + Guanine  (cytosol)
   Genes: NP_416902.1 or NP_417084.1 or NP_418801.1
   KEGG R02147; MetaNetX MNXR103345

7. inosine:phosphate alpha-D-ribosyltransferase, EC 2.4.2.1
   Phosphate + Inosine <-> Ribose 1-phosphate + HYXN  (cytosol)
   Genes: NP_416902.1 or NP_417084.1 or NP_418801.1
   KEGG R01863; MetaNetX MNXR103347

8. Deoxyinosine:orthophosphate ribosyltransferase, EC 2.4.2.1
   Phosphate + Deoxyinosine <-> HYXN + deoxyribose-1-phosphate  (cytosol)
   Genes: NP_416902.1 or NP_417084.1 or NP_418799.1 or NP_418801.1
   KEGG R02748; MetaNetX MNXR103348

9. deoxyuridine:orthophosphate 2-deoxy-D-ribosyltransferase, EC 2.4.2.1
   Phosphate + Deoxyuridine <-> Uracil + deoxyribose-1-phosphate  (cytosol)
   Genes: NP_416902.1 or NP_417084.1 or NP_418799.1 or NP_418801.1
   KEGG R02484; MetaNetX MNXR97818

10. purine-nucleoside:phosphate ribosyltransferase, EC 2.4.2.1
   Phosphate + Nebularine <-> Ribose 1-phosphate + Purine  (cytosol)
   Genes: NP_416902.1 or NP_417084.1 or NP_418801.1
   KEGG R08368; MetaNetX MNXR103350

11. N-Ribosylnicotinamide:orthophosphate ribosyltransferase, EC 2.4.2.1
   Phosphate + N-Ribosylnicotinamide -> H+ + Ribose 1-phosphate + Nicotinamide  (cytosol)
   Genes: NP_416902.1 or NP_417084.1 or NP_418801.1
   KEGG R02294; MetaNetX MNXR103048

12. Nicotinate D-ribonucleoside:orthophosphate ribosyltransferase, EC 2.4.2.1
   Phosphate + Nicotinate D-ribonucleoside -> H+ + Ribose 1-phosphate + Niacin  (cytosol)
   Genes: NP_416902.1 or NP_417084.1 or NP_418801.1
   KEGG R02295; MetaNetX MNXR102011

13. Xanthosine:orthophosphate ribosyltransferase, EC 2.4.2.1
   Phosphate + Xanthosine -> Ribose 1-phosphate + XAN  (cytosol)
   Genes: NP_416902.1 or NP_417084.1 or NP_418801.1
   KEGG R02297; MetaNetX MNXR103349

14. 1-(5'-Phosphoribosyl)-5-amino-4-imidazolecarboxamide:pyrophosphate phosphoribosyltransferase, EC 2.4.2.7
   PRPP + 5-Amino-4-imidazolecarboxyamide -> PPi + H+ + AICAR  (cytosol)
   Genes: NP_415002.1
   KEGG R04378; MetaNetX MNXR95483

15. adenine phosphoribosyltransferase, EC 2.4.2.7
   PPi + H+ + AICAR <-> PRPP + C04051  (cytosol)
   Genes: NP_415002.1
   KEGG R04378; MetaNetX MNXR95483